Inositol phosphate metabolism in Phascolarctobacterium faecium (metagenomic species pangenome msp_0131)
Subsystem of Gut microbiome atlas model msp_0131, a genome-scale metabolic model of Phascolarctobacterium faecium (metagenomic species pangenome msp_0131). It holds 3 reactions.
The model file names no subsystems; reactions are grouped by the subsystem or pathway that their identifiers have in BiGG, VMH, KEGG or MetaCyc, so a group may be only a fragment of its pathway.

reaction | equation | compartment | EC | gene rule | PMID
rxn00881: myo-Inositol 1-phosphate phosphahydrolase | H2O + Inositol 1-phosphate -> Phosphate + H+ + L-Inositol | cytosol | 3.1.3.25 | - | -
rxn00882: myo-Inositol 4-phosphate phosphahydrolase | H2O + Inositol 4-phosphate -> Phosphate + H+ + L-Inositol | cytosol | 3.1.3.25 | - | -
rxn02007: 2,4,6/3,5-Pentahydroxycyclohexanone hydro-lyase | 2-Inosose -> H2O + DKDI | cytosol | 4.2.1.44 | - | -